Path2Models BMID000000142261: genome-scale metabolic model of Chlamydia psittaci MN
Generated automatically from KEGG and MetaCyc with the SuBliMinaL Toolbox for the Path2Models project (PMID 24180668). The file also holds 482 placeholder transport steps without genes, one for each metabolite, which are not listed.

The model has 379 reactions, 908 metabolites and 205 genes. Metabolites by compartment: intracellular 439, extracellular 436, biomass 33.
The model assigns no subsystems; reactions are grouped by the KEGG pathway of their KEGG reaction, so a group may be only a fragment of its pathway. Arrows are two-way because the pipeline did not curate directions.

Subsystems (reactions, genes):
- Purine metabolism: 42, 30
- Fatty acid biosynthesis: 42, 10
- Pyrimidine metabolism: 31, 26
- Glycolysis / Gluconeogenesis: 22, 19
- Aminoacyl-tRNA biosynthesis: 22, 23
- Citrate cycle (TCA cycle): 18, 16
- Pyruvate metabolism: 18, 20
- Carbon fixation in photosynthetic organisms: 15, 10
- Biotin metabolism: 15, 9
- Pentose phosphate pathway: 14, 10
- Valine, leucine and isoleucine degradation: 14, 9
- One carbon pool by folate: 14, 5
- Terpenoid backbone biosynthesis: 14, 9
- Porphyrin and chlorophyll metabolism: 13, 11
- Methane metabolism: 12, 12
- Carbon fixation pathways in prokaryotes: 12, 21
- Peptidoglycan biosynthesis: 11, 7
- Reactions with no subsystem: 10, 15
- Lipopolysaccharide biosynthesis: 10, 9
- Folate biosynthesis: 10, 3
- Amino sugar and nucleotide sugar metabolism: 9, 7
- Lysine biosynthesis: 9, 8
- Glycerophospholipid metabolism: 9, 10
- Phenylalanine, tyrosine and tryptophan biosynthesis: 9, 6
- Riboflavin metabolism: 9, 5
- Glycine, serine and threonine metabolism: 8, 6
- Starch and sucrose metabolism: 8, 7
- Ubiquinone and other terpenoid-quinone biosynthesis: 8, 3
- Valine, leucine and isoleucine biosynthesis: 7, 1
- Fructose and mannose metabolism: 6, 4
- Biosynthesis of unsaturated fatty acids: 5, 4
- Selenocompound metabolism: 5, 3
- Sulfur metabolism: 5, 2
- Glyoxylate and dicarboxylate metabolism: 4, 3
- Glutathione metabolism: 4, 3
- Thiamine metabolism: 4, 6
- Lipoic acid metabolism: 4, 3
- Galactose metabolism: 4, 1
- Propanoate metabolism: 3, 6
- Pantothenate and CoA biosynthesis: 3, 3
- Glucosinolate biosynthesis: 3, 1
- Butanoate metabolism: 3, 7
- Cysteine and methionine metabolism: 2, 2
- Lysine degradation: 2, 3
- Glycerolipid metabolism: 2, 4
- Nicotinate and nicotinamide metabolism: 2, 1
- Inositol phosphate metabolism: 1, 1
- Pentose and glucuronate interconversions: 1, 1
- Cyanoamino acid metabolism: 1, 1
- Alanine, aspartate and glutamate metabolism: 1, 1
- D-Glutamine and D-glutamate metabolism: 1, 1
- Tetracycline biosynthesis: 1, 4
- Aflatoxin biosynthesis: 1, 4
- Zeatin biosynthesis: 1, 1
- Biosynthesis of ansamycins: 1, 1
- Toluene degradation: 1, 1

Biomass reaction BIOMASS_REACTION: glycine + L-tyrosine zwitterion + L-aspartate(1-) + L-lysinium(1+) + L-threonine zwitterion + L-isoleucine zwitterion + L-leucine zwitterion + L-valine zwitterion + L-argininium(1+) + L-asparagine zwitterion + glutamate(1-) + L-glutamine zwitterion + L-proline + L-histidine zwitterion + L-alanine zwitterion + L-serine + L-cysteine zwitterion + L-methionine zwitterion + L-phenylalanine + L-tryptophan zwitterion + AMP + GMP(3-) + CMP + UMP(2-) + dAMP + dGMP(2-) + dCMP(2-) + dTMP + glycogen + ATP => ADP + phosphate + biomass